Butanoate metabolism in an organism or community that the file does not name
Subsystem of Model Exported from COBRA Toolbox (emilpaulitz/PCM), a genome-scale metabolic model of an organism or community that the file does not name. It holds 13 reactions and 4 genes.

- 2 Pyruvate + H+, proton -> 2-Acetolactate + CO2, carbon dioxide in the chloroplast. pyruvate:pyruvate acetaldehydetransferase (decarboxylating); (EC 2.2.1.6), encoded by ATZin9_3G44090.
- Glutamate + H+, proton -> 4-Aminobutanoate + CO2, carbon dioxide in the chloroplast. L-glutamate 1-carboxy-lyase (4-aminobutanoate-forming), no gene assigned. Evidence and GPR from Uniprot or BRENDA
- alpha-Ketoglutarate, 2-Oxoglutarate + H+, proton + 4-Aminobutanoate -> Glutamate + Succinate semialdehyde in the chloroplast. 4-aminobutanoate:2-oxoglutarate aminotransferase, no gene assigned. Evidence and GPR from Uniprot or BRENDA
- Glutamate + Succinate semialdehyde -> alpha-Ketoglutarate, 2-Oxoglutarate + H+, proton + 4-Aminobutanoate in the chloroplast. 4-aminobutanoate:2-oxoglutarate aminotransferase (reversible), no gene assigned. Evidence and GPR from Uniprot or BRENDA
- NADH + H+, proton + Butanal -> 1-Butanol + NAD+ in the chloroplast. rxn02527, encoded by ATZin9_1G37800. Imported from aragem model, gpr from Uniprot
- NADH + H+, proton + Butanal -> 1-Butanol + NAD+ in the chloroplast. rxn02527, encoded by ATZin9_3G53670. Imported from aragem model, gpr from Uniprot
- NADH + H+, proton + Butanal -> 1-Butanol + NAD+ in the chloroplast. rxn02527, encoded by ATZin9_5G13700. Imported from aragem model, gpr from Uniprot
- NADPH + H+, proton + Butanal -> NADP+ + 1-Butanol in the chloroplast. rxn02528, encoded by ATZin9_1G37800. Imported from aragem model, gpr from Uniprot
- NADPH + H+, proton + Butanal -> NADP+ + 1-Butanol in the chloroplast. rxn02528, encoded by ATZin9_3G53670. Imported from aragem model, gpr from Uniprot
- NADPH + H+, proton + Butanal -> NADP+ + 1-Butanol in the chloroplast. rxn02528, encoded by ATZin9_5G13700. Imported from aragem model, gpr from Uniprot
- H2O, water + Succinate semialdehyde + NAD+ -> NADH + Succinate + H+, proton in the chloroplast. succinate-semialdehyde:NAD+ oxidoreductase, no gene assigned. Evidence and GPR from Uniprot or BRENDA
- (S)-3-Hydroxy-3-methylglutaryl-CoA -> [FA0705] CoA 2:0 [Acetyl coenzyme A] + 4 H+, proton + Acetoacetate in the chloroplast. (S)-3-hydroxy-3-methylglutaryl-CoA acetoacetate-lyase (acetyl-CoA-forming), no gene assigned. Evidence and GPR from Uniprot or BRENDA
- H2O, water + [FA0705] CoA 2:0 [Acetyl coenzyme A] + Acetoacetyl-CoA -> (S)-3-Hydroxy-3-methylglutaryl-CoA + CoA in the chloroplast. acetyl-CoA:acetoacetyl-CoA C-acetyltransferase (thioester-hydrolysing, carboxymethyl-forming), no gene assigned. Evidence and GPR from Uniprot or BRENDA